One subsystem of AGORA2 Vibrio parahaemolyticus AN 5034, a genome-scale metabolic model of Vibrio parahaemolyticus AN 5034, version 2.01: 17 reactions and 27 genes.

reaction | equation | compartment | EC | gene rule | PMID
Lysine biosynthesis AAA pathway 2/AcetylCoA to Lysine | N2-Acetyl-L-aminoadipyl-delta-phosphate + Nicotinamide adenine dinucleotide phosphate - reduced -> N2-Acetyl-L-aminoadipate semialdehyde + Nicotinamide adenine dinucleotide phosphate + hydrogenphosphate | cytosol | - | VIPARAN5034_RS13310 or WP_005460137.1 or WP_005479551.1 or VIPARAN5034_RS13635 | -
N2-(D-1-carboxylethyl)-L-lysine:NADP+ oxidoreductase (L-lysine-forming) | Water + Lysopine + Nicotinamide adenine dinucleotide phosphate <-> proton + L-lysine + Nicotinamide adenine dinucleotide phosphate - reduced + Pyruvate | cytosol | - | WP_005482485.1 or VIPARAN5034_RS13830 | -
Lysine 2,3-aminomutase (EC 5.4.3.2) | L-lysine <-> (3S)-3,6-Diaminohexanoate | cytosol | 5.4.3.2 | VIPARAN5034_RS02185 | -
lysine decarboxylase | proton + L-lysine -> 1,5-Diaminopentane + Carbon dioxide | cytosol | 4.1.1.18 | WP_021451067.1 or VIPARAN5034_RS09770 | -
Lysine racemase | L-lysine <-> D-lysine | cytosol | - | (VIPARAN5034_RS02180 or VIPARAN5034_RS15450) or (VIPARAN5034_RS13240 or VIPARAN5034_RS01795) | -
D-2,6-Diaminohexanoic acid 5,6-aminomutase | D-lysine <-> 2,5-Diaminohexanoate | cytosol | - | WP_005479079.1 | -
4-hydroxy-tetrahydrodipicolinate synthase | L-Aspartate 4-semialdehyde + Pyruvate <-> 4-hydroxy-tetrahydrodipicolinate + Water + proton | cytosol | - | 563773.3.670.peg | -
4-hydroxy-tetrahydrodipicolinate reductase | 4-hydroxy-tetrahydrodipicolinate + proton + Nicotinamide adenine dinucleotide - reduced <-> Water + Nicotinamide adenine dinucleotide + 2,3,4,5-Tetrahydrodipicolinate | cytosol | - | 563773.3.6.peg | -
tetrahydrodipicolinate succinylase | Water + Succinyl-CoA + 2,3,4,5-Tetrahydrodipicolinate -> Coenzyme A + N-Succinyl-2-L-amino-6-oxoheptanedioate | cytosol | 2.3.1.117 | 563773.3.561.peg | -
succinyldiaminopimelate transaminase | 2-Oxoglutarate + N-Succinyl-LL-2,6-diaminoheptanedioate <-> L-glutamate + N-Succinyl-2-L-amino-6-oxoheptanedioate | cytosol | 2.6.1.17 | 563773.3.486_8.peg | -
N-acetyl-L,L-diaminopimelate deacetylase | Water + N6-Acetyl-LL-2,6-diaminoheptanedioate <-> LL-2,6-Diaminoheptanedioate + Acetate | cytosol | 3.5.1.47 | 563773.3.1943_17.peg | -
diaminopimelate epimerase | LL-2,6-Diaminoheptanedioate <-> meso-2,6-Diaminoheptanedioate | cytosol | 5.1.1.7 | WP_005459097.1 or VIPARAN5034_RS09690 | -
diaminopimelate decarboxylase | meso-2,6-Diaminoheptanedioate + proton -> Carbon dioxide + L-lysine | cytosol | 4.1.1.20 | 563773.3.1001_22.peg or 563773.3.1150_22.peg or 563773.3.3497_22.peg | -
HMR 6975 | S-Adenosyl-L-methionine + Peptidyl-L-lysine -> Protein N6-Methyl-L-Lysine + S-Adenosyl-L-homocysteine | cytosol | 2.1.1.43 | VIPARAN5034_RS18040 | -
S-Adenosyl-L-Methionine:Cytochrome-C-L-Lysine N6-Methyltransferase | Protein N6-Methyl-L-Lysine + S-Adenosyl-L-methionine -> Protein N6,N6-dimethyl-L-lysine + S-Adenosyl-L-homocysteine | cytosol | 2.1.1.43 | VIPARAN5034_RS18040 | -
succinyl-diaminopimelate desuccinylase | Water + N-Succinyl-LL-2,6-diaminoheptanedioate -> LL-2,6-Diaminoheptanedioate + Succinate | cytosol | 3.5.1.18 | 563773.3.674.peg | -
rxn01421 | 2-oxoadipate(2-) + Nicotinamide adenine dinucleotide + Ammonium <-> 2-aminomuconate(2-) + Water + proton + Nicotinamide adenine dinucleotide - reduced | cytosol | - | WP_005467523.1 | -

Subsystem: Lysine metabolism